Clostridium_sp__JCC_SEED_model (LuisSoares/MMinte): Starch and sucrose metabolism
Organism: Clostridium saudiense
12 reactions and 18 genes.
The model file names no subsystems; reactions are grouped by the subsystem or pathway that their identifiers have in BiGG, VMH, KEGG or MetaCyc, so a group may be only a fragment of its pathway.

reaction | equation | compartment | EC | gene rule | PMID
maltose glucohydrolase | H2O + Maltose → 2 D-Glucose | cytosol_0 | 3.2.1.20 | (fig|1414720.3.peg.206 or fig|1414720.3.peg.1050) or fig|1414720.3.peg.136 | -
Amylomaltase (maltotetraose) | Maltose + Maltotetraose ⇌ D-Glucose + Maltopentaose | cytosol_0 | 2.4.1.25, 2.4.1.8, 3.2.1.20 | fig|1414720.3.peg.1085 | -
D-Glucoside glucohydrolase | H2O + D-Glucoside ⇌ D-Glucose + ROH | cytosol_0 | 3.2.1.21 | fig|1414720.3.peg.1834 | -
Amylomaltase (maltopentaose) | Maltose + Maltopentaose ⇌ D-Glucose + Maltohexaose | cytosol_0 | 2.4.1.25, 2.4.1.8, 3.2.1.20 | fig|1414720.3.peg.1085 | -
alpha,alpha-Trehalose-6-phosphate phosphoglucohydrolase | H2O + Trehalose 6-phosphate ⇌ D-Glucose + D-glucose-6-phosphate | cytosol_0 | 3.2.1.122, 3.2.1.93 | fig|1414720.3.peg.1790 | -
Amylomaltase (maltotriose) | Maltose + Amylotriose ⇌ D-Glucose + Maltotetraose | cytosol_0 | 2.4.1.25, 2.4.1.8, 3.2.1.20 | fig|1414720.3.peg.1085 | -
Sucrose 6-phosphate fructohydrolase | H2O + 6-Phosphosucrose ⇌ D-glucose-6-phosphate + D-Fructose | cytosol_0 | 3.2.1.26 | fig|1414720.3.peg.3215 or fig|1414720.3.peg.899 or fig|1414720.3.peg.831 | -
sucrose phosphate alpha D glucosyltransferase | Phosphate + Sucrose ⇌ D-Fructose + Glucose-1-phosphate | cytosol_0 | 2.4.1.7 | fig|1414720.3.peg.1612 | -
ATP alpha D glucose 1 phosphate adenylyltransferase | ATP + Glucose-1-phosphate ⇌ PPi + ADPglucose | cytosol_0 | 2.7.7.27 | fig|1414720.3.peg.3284 and fig|1414720.3.peg.3283 | -
3 phospho D glyceroyl phosphate alpha D glucose 1 phosphate 6 phosphotransferase | H+ + Glucose-1-phosphate + 1,3-Bisphospho-D-glycerate ⇌ 3-Phosphoglycerate + alpha-D-glucose-1,6-biphosphate | cytosol_0 | 2.7.1.106 | fig|1414720.3.peg.1567 or fig|1414720.3.peg.55 | -
cellobiose glucohydrolase | H2O + CELB → 2 beta-D-Glucose | cytosol_0 | 3.2.1.21 | (fig|1414720.3.peg.1173 or fig|1414720.3.peg.1610 or fig|1414720.3.peg.2083 or fig|1414720.3.peg.2085) or fig|1414720.3.peg.1834 | -
cellobiose glucohydrolase | H2O + CELB → 2 D-Glucose | cytosol_0 | 3.2.1.21, 3.2.1.74 | (fig|1414720.3.peg.1173 or fig|1414720.3.peg.1610 or fig|1414720.3.peg.2083 or fig|1414720.3.peg.2085) or fig|1414720.3.peg.1834 | -

Genes: fig|1414720.3.peg.206, fig|1414720.3.peg.1050, fig|1414720.3.peg.136, fig|1414720.3.peg.1085, fig|1414720.3.peg.3284, fig|1414720.3.peg.3283, fig|1414720.3.peg.1834, fig|1414720.3.peg.1173, fig|1414720.3.peg.1610, fig|1414720.3.peg.2083, fig|1414720.3.peg.2085, fig|1414720.3.peg.1567, fig|1414720.3.peg.55, fig|1414720.3.peg.1790, fig|1414720.3.peg.3215, fig|1414720.3.peg.899, fig|1414720.3.peg.831, fig|1414720.3.peg.1612